RA7 (SystemsBioinformatics/pub-data): catechol degradation to beta-ketoadipate
Organism: Pseudomonas putida KT2440
4 reactions and 6 genes.

1. catechol-1,2-dioxygenase;catechol 1,2-dioxygenase, EC 1.13.11.1
   catechol + oxygen -> cis,cis-muconate + 2 H+  (system)
   Genes: PP_3166 or PP_3713

2. muconate cycloisomerase;2,5-dihydro-5-oxofuran-2-acetate lyase (decyclizing);(+)-muconolactone cycloisomerase, EC 5.5.1.1
   cis,cis-muconate + H+ -> (+)-muconolactone  (system)
   Genes: PP_3715
   Evidence: PMID 17172348

3. muconolactone isomerase, EC 5.3.3.4
   (+)-muconolactone -> (4,5-dihydro-5-oxofuran-2-yl)-acetate  (system)
   Genes: PP_3714

4. beta-ketoadipate enol-lactone hydrolase, EC 3.1.1.24
   (4,5-dihydro-5-oxofuran-2-yl)-acetate + H2O -> 3-oxoadipate + H+  (system)
   Genes: PP_1380 or PP_3645

Genes: PP_1380, PP_3645, PP_3714, PP_3715, PP_3166, PP_3713